Pathway: Bacterial secretion system - Tateyamaria sp. SN6-1
KEGG pathway taty03070
Organism: Tateyamaria sp. SN6-1 (Prokaryotes > Bacteria > Alphaproteobacteria > Tateyamaria)
Derived from the reference map by orthology, which does not show that the pathway is active here.
Only part of this genome's gene assignments is listed here.
Class: Environmental Information Processing > Membrane transport

## Genes
- gspG (ACERHN_01225): general secretion pathway protein G [K02456]
- gspK (ACERHN_01205): general secretion pathway protein K [K02460]
- gspM (ACERHN_01195): general secretion pathway protein M [K02462]
- secE (ACERHN_06000): preprotein translocase subunit SecE [K03073]
- secF (ACERHN_16920): preprotein translocase subunit SecF [K03074]
- secG (ACERHN_16100): preprotein translocase subunit SecG [K03075]
- secY (ACERHN_12785): preprotein translocase subunit SecY [K03076]
- ftsY (ACERHN_03980): fused signal recognition particle receptor [K03110]
- tatB (ACERHN_01325): sec-independent protein translocase protein TatB [K03117]
- tatC (ACERHN_01320): sec-independent protein translocase protein TatC [K03118]
- yajC (ACERHN_16910): preprotein translocase subunit YajC [K03210]
- yidC (ACERHN_12900): YidC/Oxa1 family membrane protein insertase [K03217]
- tssM (ACERHN_11170): type VI secretion system protein ImpL [K11891]
- icmH (ACERHN_11165): type VI secretion system protein ImpK [K11892]
- tssH (ACERHN_11240): type VI secretion system protein VasG [K11907]
